Transport, extracellular in an organism or community that the file does not name
Subsystem of SRR9206405.asm1 (Gibbons-Lab/2021_microbiome_course_data), a genome-scale metabolic model of an organism or community that the file does not name. It holds 38 reactions and 25 genes.
The model file names no subsystems; reactions are grouped by the subsystem or pathway that their identifiers have in BiGG, VMH, KEGG or MetaCyc, so a group may be only a fragment of its pathway.

1. L arabinitol transport via passive diffusion
   L Arabinitol [extracellular space] <-> L Arabinitol [cytosol]

2. Acetaldehyde reversible transport
   Acetaldehyde [extracellular space] <-> Acetaldehyde [cytosol]
   Genes: none (spontaneous)

3. Alanine-Sodium symporter
   L-Alanine [extracellular space] + Sodium [extracellular space] -> L-Alanine [cytosol] + Sodium [cytosol]
   Genes: k141_71_39

4. D arabinose reversible transport
   D Arabinose [extracellular space] <-> D Arabinose [cytosol]

5. L-asparagine transport in via sodium symport
   L-Asparagine [extracellular space] + Sodium [extracellular space] -> L-Asparagine [cytosol] + Sodium [cytosol]
   Genes: k141_71_39

6. Benzoate transport (diffusion)
   Benzoate [extracellular space] <-> Benzoate [cytosol]
   Genes: none (spontaneous)

7. CAATPS
   ATP [cytosol] + 2 Calcium [cytosol] + H2O [cytosol] -> ADP [cytosol] + 2 Calcium [extracellular space] + H+ [extracellular space] + Phosphate [cytosol]
   Genes: k141_54_81

8. CO2 transporter via diffusion
   CO2 [extracellular space] <-> CO2 [cytosol]
   Genes: none (spontaneous)

9. Deoxyribose transport via ABC system
   ATP [cytosol] + Deoxyribose [extracellular space] + H2O [cytosol] -> ADP [cytosol] + Deoxyribose [cytosol] + H+ [cytosol] + Phosphate [cytosol]
   Genes: k141_42_30

10. D lactate transport via proton symport
   H+ [extracellular space] + D-Lactate [extracellular space] -> H+ [cytosol] + D-Lactate [cytosol]
   Genes: k141_67_26

11. Iron  II  transport
   Fe2+ [extracellular space] -> Fe2+ [cytosol]
   Genes: k141_33_82 or k141_35_199 or k141_4_148

12. Glycoaldehydye reversible transport
   Glycolaldehyde [extracellular space] <-> Glycolaldehyde [cytosol]

13. D-glucose transport in via proton symport
   D-Glucose [extracellular space] + H+ [extracellular space] -> D-Glucose [cytosol] + H+ [cytosol]
   Genes: k141_39_10 or k141_43_285

14. Glycolate transport via diffusion
   Glycolate [extracellular space] <-> Glycolate [cytosol]

15. Glycolate transport via proton symport, reversible
   Glycolate [extracellular space] + H+ [extracellular space] -> Glycolate [cytosol] + H+ [cytosol]
   Genes: k141_67_26

16. Glycine transport via sodium symport
   Glycine [extracellular space] + Sodium [extracellular space] -> Glycine [cytosol] + Sodium [cytosol]
   Genes: k141_71_39

17. Guanine transport
   Guanine [extracellular space] <-> Guanine [cytosol]
   Genes: k141_64_57

18. H2O transport via diffusion
   H2O [extracellular space] <-> H2O [cytosol]
   Genes: k141_43_285 or k141_44_177 (can also be spontaneous)

19. Potassium reversible transport  via proton symport
   H+ [extracellular space] + Potassium [extracellular space] -> H+ [cytosol] + Potassium [cytosol]
   Genes: k141_34_69 or (k141_33_72 and k141_34_69)

20. Lactose transport via proton symport
   H+ [extracellular space] + Lactose [extracellular space] -> H+ [cytosol] + Lactose [cytosol]

21. L lactate reversible transport via proton symport
   H+ [extracellular space] + L-Lactate [extracellular space] -> H+ [cytosol] + L-Lactate [cytosol]
   Genes: k141_67_26

22. D mannose transport in via proton symport
   H+ [extracellular space] + D-Mannose [extracellular space] -> H+ [cytosol] + D-Mannose [cytosol]
   Genes: k141_8_62

23. Sodium transport (uniport)
   Sodium [extracellular space] -> Sodium [cytosol]
   Genes: k141_28_25 or k141_43_285

24. Sodium proton antiporter  HNA is 11
   H+ [extracellular space] + Sodium [cytosol] -> H+ [cytosol] + Sodium [extracellular space]
   Genes: k141_22_318 or k141_34_13 or k141_45_59 or k141_9_42

25. Nicotinamide acid uptake
   Nicotinamide [extracellular space] <-> Nicotinamide [cytosol]

26. Ammonia reversible transport
   Ammonium [extracellular space] <-> Ammonium [cytosol]
   Genes: k141_53_6

27. NO transport (diffusion)
   Nitric oxide [extracellular space] <-> Nitric oxide [cytosol]

28. Octadecenoate  n C181  transport in via uniport
   Octadecenoate (n-C18:1) [extracellular space] <-> Octadecenoate (n-C18:1) [cytosol]

29. Phenylacetaldehyde transport  extracellular
   Phenylacetaldehyde [cytosol] <-> Phenylacetaldehyde [extracellular space]

30. Heme transport
   Protoheme [extracellular space] <-> Protoheme [cytosol]

31. Phosphate reversible transport via symport
   H+ [extracellular space] + Phosphate [extracellular space] -> H+ [cytosol] + Phosphate [cytosol]
   Genes: k141_67_12

32. Na+/Proline-L symporter
   Sodium [extracellular space] + L-Proline [extracellular space] -> Sodium [cytosol] + L-Proline [cytosol]
   Genes: k141_28_25

33. Spermidine transport in via proton antiport
   H+ [extracellular space] + Spermidine [cytosol] -> H+ [cytosol] + Spermidine [extracellular space]
   Genes: k141_39_10

34. Succinate transport via proton symport
   H+ [extracellular space] + Succinate [extracellular space] -> H+ [cytosol] + Succinate [cytosol]
   Genes: k141_55_13

35. Thymine reversible transport via facilated diffusion
   Thymine [extracellular space] <-> Thymine [cytosol]
   Genes: k141_64_57

36. Uracil transport via facilated diffusion
   Uracil [extracellular space] <-> Uracil [cytosol]
   Genes: k141_64_57

37. Urea transport via facilitate diffusion
   Urea [extracellular space] <-> Urea [cytosol]
   Genes: k141_28_25 or k141_43_285 or k141_53_38

38. D xylose reversible transport
   D-Xylose [extracellular space] <-> D-Xylose [cytosol]
   Genes: k141_44_55 or k141_45_66

Genes: k141_71_39, k141_54_81, k141_42_30, k141_67_26, k141_33_82, k141_35_199, k141_4_148, k141_39_10, k141_43_285, k141_64_57, k141_44_177, k141_34_69, k141_33_72, k141_8_62, k141_28_25, k141_22_318, k141_34_13, k141_45_59, k141_9_42, k141_53_6, k141_67_12, k141_55_13, k141_53_38, k141_44_55, k141_45_66